A KEGG organism pathway
Organism: Sulfurimonas aquatica (Prokaryotes > Bacteria > Campylobacterota > Sulfurimonas)
Projected from a reference pathway through KEGG orthologs, so not all of it need apply to this organism.
Only part of this genome's gene assignments is listed here.

## Reaction sequence 1
1) L-Glutamate => L-Glutamyl-tRNA(Glu). tRNA(Glu) + L-Glutamate + ATP <=> L-Glutamyl-tRNA(Glu) + Diphosphate + AMP (R05578, EC 6.1.1.17). Catalysed by glutamyl-tRNA synthetase: GJV85_00620, GJV85_06635.
2) L-Glutamyl-tRNA(Glu) => (S)-4-Amino-5-oxopentanoate. L-Glutamyl-tRNA(Glu) + NADPH + H+ <=> (S)-4-Amino-5-oxopentanoate + tRNA(Glu) + NADP+ (R04109, EC 1.2.1.70). Catalysed by glutamyl-tRNA reductase: GJV85_08120.
3) (S)-4-Amino-5-oxopentanoate => 5-Aminolevulinate. 5-Aminolevulinate <=> (S)-4-Amino-5-oxopentanoate (R02272, EC 5.4.3.8). Catalysed by glutamate-1-semialdehyde 2,1-aminomutase: hemL (GJV85_06235).
4) 5-Aminolevulinate => Porphobilinogen. 2 5-Aminolevulinate <=> Porphobilinogen + 2 H2O (R00036, EC 4.2.1.24). Catalysed by porphobilinogen synthase: hemB (GJV85_11475).
5) Porphobilinogen => Hydroxymethylbilane. 4 Porphobilinogen + H2O <=> Hydroxymethylbilane + 4 Ammonia (R00084, EC 2.5.1.61). Catalysed by hydroxymethylbilane synthase: hemC (GJV85_08100).
6) Hydroxymethylbilane => Uroporphyrinogen III. Hydroxymethylbilane <=> Uroporphyrinogen III + H2O (R03165, EC 4.2.1.75). Catalysed by uroporphyrinogen-III synthase: GJV85_02555.
7) Uroporphyrinogen III => Coproporphyrinogen III. Uroporphyrinogen III <=> Coproporphyrinogen III + 4 CO2 (R03197, EC 4.1.1.37). Catalysed by uroporphyrinogen decarboxylase: GJV85_03735.
8) Coproporphyrinogen III => Protoporphyrinogen IX. Coproporphyrinogen III + Oxygen <=> Protoporphyrinogen IX + 2 CO2 + 2 H2O (R03220, EC 1.3.3.3). Catalysed by coproporphyrinogen III oxidase: GJV85_05140. Alternatively: Coproporphyrinogen III + 2 S-Adenosyl-L-methionine <=> Protoporphyrinogen IX + 2 CO2 + 2 L-Methionine + 2 5'-Deoxyadenosine (R06895, EC 1.3.98.3). Catalysed by oxygen-independent coproporphyrinogen III oxidase: hemN (GJV85_04180).
9) Protoporphyrinogen IX => Protoporphyrin. Protoporphyrinogen IX + 3 Acceptor <=> Protoporphyrin + 3 Reduced acceptor (R12605, EC 1.3.99.-). Catalysed by protoporphyrinogen IX oxidase: hemJ (GJV85_11440).
10) Protoporphyrin => Heme. Protoporphyrin + Fe2+ <=> Heme + 2 H+ (R00310, EC 4.98.1.1). Catalysed by protoporphyrin/coproporphyrin ferrochelatase: GJV85_07590, GJV85_08435.

## Reaction sequence 2
1) L-Glutamyl-tRNA(Glu) => (S)-4-Amino-5-oxopentanoate. Reaction R04109 (GJV85_08120), as in step 2 of reaction sequence 1.
2) (S)-4-Amino-5-oxopentanoate => 5-Aminolevulinate. Reaction R02272 (hemL), as in step 3 of reaction sequence 1.
3) 5-Aminolevulinate => Porphobilinogen. Reaction R00036 (hemB), as in step 4 of reaction sequence 1.
4) Porphobilinogen => Hydroxymethylbilane. Reaction R00084 (hemC), as in step 5 of reaction sequence 1.
5) Hydroxymethylbilane => Uroporphyrinogen III. Reaction R03165 (GJV85_02555), as in step 6 of reaction sequence 1.
6) Uroporphyrinogen III => Precorrin 2. 2 S-Adenosyl-L-methionine + Uroporphyrinogen III <=> 2 S-Adenosyl-L-homocysteine + Precorrin 2 (R03194, EC 2.1.1.107). Catalysed by uroporphyrin-III C-methyltransferase / precorrin-2 dehydrogenase / sirohydrochlorin ferrochelatase: cobA (GJV85_09390).
7) Precorrin 2 => Sirohydrochlorin. Precorrin 2 + NAD+ <=> Sirohydrochlorin + NADH + H+ (R03947, EC 1.3.1.76). Catalysed by uroporphyrin-III C-methyltransferase / precorrin-2 dehydrogenase / sirohydrochlorin ferrochelatase: cobA.
8) Sirohydrochlorin => Siroheme. Siroheme + 2 H+ <=> Fe2+ + Sirohydrochlorin (R02864, EC 4.99.1.4). Catalysed by uroporphyrin-III C-methyltransferase / precorrin-2 dehydrogenase / sirohydrochlorin ferrochelatase: cobA.

## Reaction sequence 3
1) UMP <=> UDP. ATP + UMP <=> ADP + UDP (R00158, EC 2.7.4.22). Catalysed by uridylate kinase: GJV85_09360.
2) UDP <=> UTP. ATP + UDP <=> ADP + UTP (R00156, EC 2.7.4.6). Catalysed by nucleoside-diphosphate kinase: GJV85_11265.
3) UTP => CTP. ATP + UTP + Ammonia <=> ADP + Orthophosphate + CTP (R00571, EC 6.3.4.2). Catalysed by CTP synthase: GJV85_13090. Alternatively: ATP + UTP + L-Glutamine + H2O <=> ADP + Orthophosphate + CTP + L-Glutamate (R00573, EC 6.3.4.2). Catalysed by CTP synthase: GJV85_13090.
4) CTP <=> CDP. ATP + CDP <=> ADP + CTP (R00570, EC 2.7.4.6). Catalysed by nucleoside-diphosphate kinase: GJV85_11265.

## Reaction sequence 4
1) L-Aspartate => Iminoaspartate. L-Aspartate + Oxygen <=> Iminoaspartate + Hydrogen peroxide (R00481, EC 1.4.3.16). Catalysed by L-aspartate oxidase: GJV85_02540.
2) Iminoaspartate => Quinolinate. Quinolinate + 2 H2O + Orthophosphate <=> Iminoaspartate + Glycerone phosphate (R04292, EC 2.5.1.72). Catalysed by quinolinate synthase: nadA (GJV85_03895).
3) Quinolinate => Nicotinate D-ribonucleotide. Nicotinate D-ribonucleotide + Diphosphate + CO2 <=> Quinolinate + 5-Phospho-alpha-D-ribose 1-diphosphate (R03348, EC 2.4.2.19). Catalysed by nicotinate-nucleotide pyrophosphorylase (carboxylating): GJV85_03900.
4) Nicotinate D-ribonucleotide => Deamino-NAD+. ATP + Nicotinate D-ribonucleotide <=> Diphosphate + Deamino-NAD+ (R03005, EC 2.7.7.18). Catalysed by nicotinate-nucleotide adenylyltransferase: nadD (GJV85_11170).
5) Deamino-NAD+ => NAD+. ATP + Deamino-NAD+ + Ammonia <=> AMP + Diphosphate + NAD+ (R00189, EC 6.3.1.5). Catalysed by NAD+ synthase: GJV85_08150.

## Reaction sequence 5
1) Pantothenate => D-4'-Phosphopantothenate. ATP + Pantothenate <=> ADP + D-4'-Phosphopantothenate (R03018, EC 2.7.1.33). Catalysed by type III pantothenate kinase: GJV85_07985.
2) D-4'-Phosphopantothenate => (R)-4'-Phosphopantothenoyl-L-cysteine. CTP + D-4'-Phosphopantothenate + L-Cysteine <=> CMP + Diphosphate + (R)-4'-Phosphopantothenoyl-L-cysteine (R04231, EC 6.3.2.5). Catalysed by phosphopantothenoylcysteine decarboxylase / phosphopantothenate---cysteine ligase: coaBC (GJV85_05980).
3) (R)-4'-Phosphopantothenoyl-L-cysteine => Pantetheine 4'-phosphate. (R)-4'-Phosphopantothenoyl-L-cysteine <=> Pantetheine 4'-phosphate + CO2 (R03269, EC 4.1.1.36). Catalysed by phosphopantothenoylcysteine decarboxylase / phosphopantothenate---cysteine ligase: coaBC.
4) Pantetheine 4'-phosphate => Dephospho-CoA. ATP + Pantetheine 4'-phosphate <=> Diphosphate + Dephospho-CoA (R03035, EC 2.7.7.3). Catalysed by pantetheine-phosphate adenylyltransferase: coaD (GJV85_06770).
5) Dephospho-CoA => CoA. ATP + Dephospho-CoA <=> ADP + CoA (R00130, EC 2.7.1.24). Catalysed by dephospho-CoA kinase: GJV85_12965.

## Reaction sequence 6
1) Pimeloyl-[acyl-carrier protein] => 8-Amino-7-oxononanoate. Pimeloyl-[acyl-carrier protein] + L-Alanine <=> 8-Amino-7-oxononanoate + Acyl-carrier protein + CO2 (R10124, EC 2.3.1.47). Catalysed by 8-amino-7-oxononanoate synthase: GJV85_11650.
2) New starting compound: Pimeloyl-CoA => 8-Amino-7-oxononanoate. Pimeloyl-CoA + L-Alanine <=> 8-Amino-7-oxononanoate + CoA + CO2 (R03210, EC 2.3.1.47). Catalysed by 8-amino-7-oxononanoate synthase: GJV85_11650.
3) 8-Amino-7-oxononanoate => 7,8-Diaminononanoate. S-Adenosyl-L-methionine + 8-Amino-7-oxononanoate <=> S-Adenosyl-4-methylthio-2-oxobutanoate + 7,8-Diaminononanoate (R03231, EC 2.6.1.62). Catalysed by adenosylmethionine---8-amino-7-oxononanoate aminotransferase: bioA (GJV85_12585).
4) 7,8-Diaminononanoate => Dethiobiotin. ATP + 7,8-Diaminononanoate + CO2 <=> ADP + Orthophosphate + Dethiobiotin (R03182, EC 6.3.3.3). Catalysed by dethiobiotin synthetase: bioD (GJV85_10200).
5) Dethiobiotin => Biotin. Dethiobiotin + Sulfur donor + 2 S-Adenosyl-L-methionine + 2 e- + 2 H+ <=> Biotin + 2 L-Methionine + 2 5'-Deoxyadenosine (R01078, EC 2.8.1.6). Catalysed by biotin synthase: GJV85_00865.

## Reaction sequence 7
1) GTP => (8S)-3',8-Cyclo-7,8-dihydroguanosine 5'-triphosphate. GTP + S-Adenosyl-L-methionine + Reduced acceptor <=> (8S)-3',8-Cyclo-7,8-dihydroguanosine 5'-triphosphate + 5'-Deoxyadenosine + L-Methionine + Acceptor (R09394, EC 4.1.99.22). Catalysed by GTP 3',8-cyclase: moaA (GJV85_11815).
2) (8S)-3',8-Cyclo-7,8-dihydroguanosine 5'-triphosphate => Precursor Z. (8S)-3',8-Cyclo-7,8-dihydroguanosine 5'-triphosphate + H2O <=> Precursor Z + Diphosphate (R11372, EC 4.6.1.17). Catalysed by cyclic pyranopterin monophosphate synthase: moaC (GJV85_12750).
3) Precursor Z => Molybdopterin. Precursor Z + 2 Thiocarboxy-[sulfur-carrier protein] <=> Molybdopterin + 2 Sulfur-carrier protein (R09395, EC 2.8.1.12). Catalysed by molybdopterin synthase catalytic subunit: GJV85_01235.
4) Molybdopterin => Adenylated molybdopterin. ATP + Molybdopterin <=> Diphosphate + Adenylated molybdopterin (R09726, EC 2.7.7.75). Catalysed by molybdopterin adenylyltransferase: GJV85_06120.
5) Adenylated molybdopterin => Molybdoenzyme molybdenum cofactor. Adenylated molybdopterin + Molybdate <=> Molybdoenzyme molybdenum cofactor + AMP + H2O (R09735, EC 2.10.1.1). Catalysed by molybdopterin molybdotransferase: GJV85_01240, GJV85_11795.

## Reaction sequence 8
1) Chorismate => 3-[(1-Carboxyvinyl)oxy]benzoate. Chorismate <=> 3-[(1-Carboxyvinyl)oxy]benzoate + H2O (R10666, EC 4.2.1.151). Catalysed by chorismate dehydratase: GJV85_01225.
2) 3-[(1-Carboxyvinyl)oxy]benzoate => 6-Amino-6-deoxyfutalosine. S-Adenosyl-L-methionine + 3-[(1-Carboxyvinyl)oxy]benzoate + H2O <=> 6-Amino-6-deoxyfutalosine + L-Methionine + HCO3- (R10667, EC 2.5.1.120). Catalysed by aminodeoxyfutalosine synthase: mqnE (GJV85_04685).
3) 6-Amino-6-deoxyfutalosine => Dehypoxanthine futalosine. 6-Amino-6-deoxyfutalosine + H2O <=> Dehypoxanthine futalosine + Adenine (R10668, EC 3.2.2.30). Catalysed by adenosylhomocysteine/aminodeoxyfutalosine nucleosidase: GJV85_09050.
4) Dehypoxanthine futalosine => Cyclic dehypoxanthine futalosine. Dehypoxanthine futalosine + S-Adenosyl-L-methionine <=> Cyclic dehypoxanthine futalosine + 5'-Deoxyadenosine + L-Methionine (R08588, EC 1.21.98.1). Catalysed by cyclic dehypoxanthinyl futalosine synthase: GJV85_11380.
5) Cyclic dehypoxanthine futalosine => 1,4-Dihydroxy-6-naphthoate. Cyclic dehypoxanthine futalosine <=> 1,4-Dihydroxy-6-naphthoate + Glycerone (R08589, EC 4.1.99.29). Catalysed by 5,8-dihydroxy-2-naphthoate synthase: GJV85_12485.

## Reaction sequence 9
1) IMP => N6-(1,2-Dicarboxyethyl)-AMP. GTP + IMP + L-Aspartate <=> GDP + Orthophosphate + N6-(1,2-Dicarboxyethyl)-AMP (R01135, EC 6.3.4.4). Catalysed by adenylosuccinate synthase: GJV85_12085.
2) N6-(1,2-Dicarboxyethyl)-AMP => AMP. N6-(1,2-Dicarboxyethyl)-AMP <=> Fumarate + AMP (R01083, EC 4.3.2.2). Catalysed by adenylosuccinate lyase: GJV85_13185.
3) AMP => ADP. ATP + AMP <=> 2 ADP (R00127, EC 2.7.4.3). Catalysed by adenylate kinase: GJV85_06345, GJV85_06360.
4) ADP => ATP. ATP + NDP <=> ADP + Nucleoside triphosphate (R00331, EC 2.7.4.6). Catalysed by nucleoside-diphosphate kinase: GJV85_11265.

## Reaction sequence 10 (genes listed for only part of it)
1) GTP => 2,5-Diamino-6-(5-phospho-D-ribosylamino)pyrimidin-4(3H)-one. GTP + 4 H2O <=> Formate + 2,5-Diamino-6-(5-phospho-D-ribosylamino)pyrimidin-4(3H)-one + 2 Orthophosphate (R00425, EC 3.5.4.25). Catalysed by GTP cyclohydrolase II: ribA (GJV85_11480); 3,4-dihydroxy 2-butanone 4-phosphate synthase / GTP cyclohydrolase II: GJV85_07120.
2) 2,5-Diamino-6-(5-phospho-D-ribosylamino)pyrimidin-4(3H)-one => 5-Amino-6-(5'-phosphoribosylamino)uracil. 2,5-Diamino-6-(5-phospho-D-ribosylamino)pyrimidin-4(3H)-one + H2O <=> 5-Amino-6-(5'-phosphoribosylamino)uracil + Ammonia (R03459, EC 3.5.4.26). Catalysed by diaminohydroxyphosphoribosylaminopyrimidine deaminase / 5-amino-6-(5-phosphoribosylamino)uracil reductase: ribD (GJV85_03955).
3) 5-Amino-6-(5'-phosphoribosylamino)uracil => 5-Amino-6-(5'-phospho-D-ribitylamino)uracil. 5-Amino-6-(5'-phospho-D-ribitylamino)uracil + NADP+ <=> 5-Amino-6-(5'-phosphoribosylamino)uracil + NADPH + H+ (R03458, EC 1.1.1.193). Catalysed by diaminohydroxyphosphoribosylaminopyrimidine deaminase / 5-amino-6-(5-phosphoribosylamino)uracil reductase: ribD.
4) 5-Amino-6-(5'-phospho-D-ribitylamino)uracil => 5-Amino-6-(1-D-ribitylamino)uracil. Reaction R07280.
5) New starting compound: D-Ribulose 5-phosphate => L-3,4-Dihydroxybutan-2-one 4-phosphate. D-Ribulose 5-phosphate <=> L-3,4-Dihydroxybutan-2-one 4-phosphate + Formate (R07281, EC 4.1.99.12). Catalysed by 3,4-dihydroxy 2-butanone 4-phosphate synthase / GTP cyclohydrolase II: GJV85_07120.
6) 5-Amino-6-(1-D-ribitylamino)uracil + L-3,4-Dihydroxybutan-2-one 4-phosphate => 6,7-Dimethyl-8-(D-ribityl)lumazine. 5-Amino-6-(1-D-ribitylamino)uracil + L-3,4-Dihydroxybutan-2-one 4-phosphate <=> 6,7-Dimethyl-8-(D-ribityl)lumazine + 2 H2O + Orthophosphate (R04457, EC 2.5.1.78). Catalysed by 6,7-dimethyl-8-ribityllumazine synthase: GJV85_11400.
7) 6,7-Dimethyl-8-(D-ribityl)lumazine => Riboflavin. 2 6,7-Dimethyl-8-(D-ribityl)lumazine <=> Riboflavin + 5-Amino-6-(1-D-ribitylamino)uracil (R00066, EC 2.5.1.9). Catalysed by riboflavin synthase: ribE (GJV85_11855).
8) Riboflavin => FMN. ATP + Riboflavin <=> ADP + FMN (R00549, EC 2.7.1.26). Catalysed by riboflavin kinase / FMN adenylyltransferase: GJV85_08195.
9) FMN => FAD. ATP + FMN <=> Diphosphate + FAD (R00161, EC 2.7.7.2). Catalysed by riboflavin kinase / FMN adenylyltransferase: GJV85_08195.

## Reaction sequence 11
1) L-Glutamine => Carbamoyl phosphate. 2 ATP + L-Glutamine + HCO3- + H2O <=> 2 ADP + Orthophosphate + L-Glutamate + Carbamoyl phosphate (R00575, EC 6.3.5.5). Catalysed by carbamoyl-phosphate synthase large subunit: carB (GJV85_04790); carbamoyl-phosphate synthase small subunit: carA (GJV85_12065).
2) Carbamoyl phosphate => N-Carbamoyl-L-aspartate. Carbamoyl phosphate + L-Aspartate <=> Orthophosphate + N-Carbamoyl-L-aspartate (R01397, EC 2.1.3.2). Catalysed by aspartate carbamoyltransferase catalytic subunit: GJV85_10195.
3) N-Carbamoyl-L-aspartate => (S)-Dihydroorotate. (S)-Dihydroorotate + H2O <=> N-Carbamoyl-L-aspartate (R01993, EC 3.5.2.3). Catalysed by dihydroorotase: pyrC (GJV85_03400), GJV85_07650.
4) (S)-Dihydroorotate => Orotate. (S)-Dihydroorotate + Fumarate <=> Orotate + Succinate (R01867, EC 1.3.98.1). Catalysed by dihydroorotate dehydrogenase (fumarate): GJV85_11300. Alternatively: (S)-Dihydroorotate + Quinone <=> Orotate + Hydroquinone (R01868, EC 1.3.5.2). Catalysed by dihydroorotate dehydrogenase: GJV85_05735.
5) Orotate + 5-Phospho-alpha-D-ribose 1-diphosphate => Orotidine 5'-phosphate. Orotidine 5'-phosphate + Diphosphate <=> Orotate + 5-Phospho-alpha-D-ribose 1-diphosphate (R01870, EC 2.4.2.10). Catalysed by orotate phosphoribosyltransferase: GJV85_13070.
6) Orotidine 5'-phosphate => UMP. Orotidine 5'-phosphate <=> UMP + CO2 (R00965, EC 4.1.1.23). Catalysed by orotidine-5'-phosphate decarboxylase: pyrF (GJV85_04940).

## Reaction sequence 12 (genes listed for only part of it)
1) Malonyl-[acyl-carrier protein] => Malonyl-[acp] methyl ester. S-Adenosyl-L-methionine + Malonyl-[acyl-carrier protein] <=> S-Adenosyl-L-homocysteine + Malonyl-[acp] methyl ester (R09543, EC 2.1.1.197). Catalysed by malonyl-CoA O-methyltransferase: GJV85_13040.
2) Malonyl-[acp] methyl ester => 3-Ketoglutaryl-[acp] methyl ester. Malonyl-[acp] methyl ester + Malonyl-[acyl-carrier protein] <=> 3-Ketoglutaryl-[acp] methyl ester + CO2 + Acyl-carrier protein (R10115, EC 2.3.1.179). Catalysed by 3-oxoacyl-[acyl-carrier-protein] synthase II: GJV85_02940.
3) 3-Ketoglutaryl-[acp] methyl ester => 3-Hydroxyglutaryl-[acp] methyl ester. 3-Ketoglutaryl-[acp] methyl ester + NADPH + H+ <=> 3-Hydroxyglutaryl-[acp] methyl ester + NADP+ (R10116, EC 1.1.1.100). Catalysed by 3-oxoacyl-[acyl-carrier protein] reductase: fabG (GJV85_02930).
4) 3-Hydroxyglutaryl-[acp] methyl ester => Enoylglutaryl-[acp] methyl ester. 3-Hydroxyglutaryl-[acp] methyl ester <=> Enoylglutaryl-[acp] methyl ester + H2O (R10117, EC 4.2.1.59). Catalysed by 3-hydroxyacyl-[acyl-carrier-protein] dehydratase: fabZ (GJV85_04820).
5) Enoylglutaryl-[acp] methyl ester => Glutaryl-[acp] methyl ester. Reaction R10118.
6) Glutaryl-[acp] methyl ester => 3-Ketopimeloyl-[acp] methyl ester. Glutaryl-[acp] methyl ester + Malonyl-[acyl-carrier protein] <=> 3-Ketopimeloyl-[acp] methyl ester + CO2 + Acyl-carrier protein (R10119, EC 2.3.1.179). Catalysed by 3-oxoacyl-[acyl-carrier-protein] synthase II: GJV85_02940.
7) 3-Ketopimeloyl-[acp] methyl ester => 3-Hydroxypimeloyl-[acp] methyl ester. 3-Ketopimeloyl-[acp] methyl ester + NADPH + H+ <=> 3-Hydroxypimeloyl-[acp] methyl ester + NADP+ (R10120, EC 1.1.1.100). Catalysed by 3-oxoacyl-[acyl-carrier protein] reductase: fabG.
8) 3-Hydroxypimeloyl-[acp] methyl ester => Enoylpimeloyl-[acp] methyl ester. 3-Hydroxypimeloyl-[acp] methyl ester <=> Enoylpimeloyl-[acp] methyl ester + H2O (R10121, EC 4.2.1.59). Catalysed by 3-hydroxyacyl-[acyl-carrier-protein] dehydratase: fabZ.
9) Enoylpimeloyl-[acp] methyl ester => Pimeloyl-[acyl-carrier protein] methyl ester. Reaction R10122.
10) Pimeloyl-[acyl-carrier protein] methyl ester => Pimeloyl-[acyl-carrier protein]. Reaction R09725.

## Reaction sequence 13 (genes listed for only part of it)
1) Sulfur-carrier protein => Adenylyl-[sulfur-carrier protein]. Reaction R07459.
2) Adenylyl-[sulfur-carrier protein] => Thiocarboxy-[sulfur-carrier protein]. [Enzyme]-S-sulfanylcysteine + Adenylyl-[sulfur-carrier protein] + Reduced acceptor <=> AMP + Thiocarboxy-[sulfur-carrier protein] + [Enzyme]-cysteine + Acceptor (R07461, EC 2.8.1.4). Catalysed by tRNA uracil 4-sulfurtransferase: thiI (GJV85_06370).
3) New starting compound: L-Tyrosine => Iminoglycine. Reaction R10246.
4) 1-Deoxy-D-xylulose 5-phosphate + Iminoglycine + Thiocarboxy-[sulfur-carrier protein] => 2-[(2R,5Z)-2-Carboxy-4-methylthiazol-5(2H)-ylidene]ethyl phosphate. 1-Deoxy-D-xylulose 5-phosphate + Iminoglycine + Thiocarboxy-[sulfur-carrier protein] <=> 2-[(2R,5Z)-2-Carboxy-4-methylthiazol-5(2H)-ylidene]ethyl phosphate + Sulfur-carrier protein + 2 H2O (R10247, EC 2.8.1.10). Catalysed by thiazole synthase: GJV85_01185.
5) 2-[(2R,5Z)-2-Carboxy-4-methylthiazol-5(2H)-ylidene]ethyl phosphate => 2-(2-Carboxy-4-methylthiazol-5-yl)ethyl phosphate. Reaction R09977.
6) New starting compound: Aminoimidazole ribotide => 4-Amino-2-methyl-5-(phosphooxymethyl)pyrimidine. Aminoimidazole ribotide + S-Adenosyl-L-methionine <=> 4-Amino-2-methyl-5-(phosphooxymethyl)pyrimidine + 5'-Deoxyadenosine + L-Methionine + Formate + CO (R03472, EC 4.1.99.17). Catalysed by phosphomethylpyrimidine synthase: thiC (GJV85_04640).
7) 4-Amino-2-methyl-5-(phosphooxymethyl)pyrimidine => 4-Amino-5-hydroxymethyl-2-methylpyrimidine diphosphate. ATP + 4-Amino-2-methyl-5-(phosphooxymethyl)pyrimidine <=> ADP + 4-Amino-5-hydroxymethyl-2-methylpyrimidine diphosphate (R04509, EC 2.7.4.7). Catalysed by hydroxymethylpyrimidine/phosphomethylpyrimidine kinase: thiD (GJV85_08575).
8) 4-Amino-5-hydroxymethyl-2-methylpyrimidine diphosphate + 2-(2-Carboxy-4-methylthiazol-5-yl)ethyl phosphate => Thiamin monophosphate. 4-Amino-5-hydroxymethyl-2-methylpyrimidine diphosphate + 2-(2-Carboxy-4-methylthiazol-5-yl)ethyl phosphate <=> Thiamin monophosphate + Diphosphate + CO2 (R10712, EC 2.5.1.3). Catalysed by thiamine-phosphate pyrophosphorylase: GJV85_05575, GJV85_07025, thiE (GJV85_08580).
9) Thiamin monophosphate => Thiamin diphosphate. ATP + Thiamin monophosphate <=> ADP + Thiamin diphosphate (R00617, EC 2.7.4.16). Catalysed by thiamine-monophosphate kinase: GJV85_08440.

## Reaction sequence 14 (genes listed for only part of it)
1) L-Valine <=> 3-Methyl-2-oxobutanoic acid. L-Valine + 2-Oxoglutarate <=> 3-Methyl-2-oxobutanoic acid + L-Glutamate (R01214, EC 2.6.1.42). Catalysed by branched-chain amino acid aminotransferase: GJV85_01840.
2) 3-Methyl-2-oxobutanoic acid => 2-Dehydropantoate. 5,10-Methylenetetrahydrofolate + 3-Methyl-2-oxobutanoic acid + H2O <=> Tetrahydrofolate + 2-Dehydropantoate (R01226, EC 2.1.2.11). Catalysed by 3-methyl-2-oxobutanoate hydroxymethyltransferase: panB (GJV85_10875).
3) 2-Dehydropantoate => (R)-Pantoate. Reaction R02472.
4) New starting compound: L-Aspartate => beta-Alanine. L-Aspartate <=> beta-Alanine + CO2 (R00489, EC 4.1.1.11). Catalysed by aspartate 1-decarboxylase: GJV85_01515.
5) (R)-Pantoate + beta-Alanine => Pantothenate. ATP + (R)-Pantoate + beta-Alanine <=> AMP + Diphosphate + Pantothenate (R02473, EC 6.3.2.1). Catalysed by pantoate--beta-alanine ligase: GJV85_01730.

## Reaction sequence 15 (genes listed for only part of it)
1) Tetrahydrofolate => 5,10-Methylenetetrahydrofolate. 5,10-Methylenetetrahydrofolate + Glycine + H2O <=> Tetrahydrofolate + L-Serine (R00945, EC 2.1.2.1). Catalysed by glycine hydroxymethyltransferase: GJV85_05395.
2) 5,10-Methylenetetrahydrofolate <=> 5,10-Methenyltetrahydrofolate. 5,10-Methylenetetrahydrofolate + NADP+ <=> 5,10-Methenyltetrahydrofolate + NADPH (R01220, EC 1.5.1.5). Catalysed by methylenetetrahydrofolate dehydrogenase (NADP+) / methenyltetrahydrofolate cyclohydrolase: folD (GJV85_06210).
3) 5,10-Methenyltetrahydrofolate <=> 10-Formyltetrahydrofolate. 5,10-Methenyltetrahydrofolate + H2O <=> 10-Formyltetrahydrofolate + H+ (R01655, EC 3.5.4.9). Catalysed by methylenetetrahydrofolate dehydrogenase (NADP+) / methenyltetrahydrofolate cyclohydrolase: folD.
4) 10-Formyltetrahydrofolate => Tetrahydrofolate. Reaction R00943.

## Further reactions
- Demethylmenaquinol => Menaquinol. Demethylmenaquinol + S-Adenosyl-L-methionine <=> Menaquinol + S-Adenosyl-L-homocysteine (R09736, EC 2.1.1.163). Catalysed by demethylmenaquinone methyltransferase / 2-methoxy-6-polyprenyl-1,4-benzoquinol methylase: ubiE (GJV85_03960).
- 4-Hydroxybenzoate + all-trans-Polyprenyl diphosphate => 4-Hydroxy-3-polyprenylbenzoate. all-trans-Polyprenyl diphosphate + 4-Hydroxybenzoate <=> 4-Hydroxy-3-polyprenylbenzoate + Diphosphate (R05000, EC 2.5.1.39). Catalysed by 4-hydroxybenzoate polyprenyltransferase: GJV85_02360.
- 4-Hydroxy-3-polyprenylbenzoate => 2-Polyprenylphenol. 2-Polyprenylphenol + CO2 <=> 4-Hydroxy-3-polyprenylbenzoate (R04985, EC 4.1.1.98). Catalysed by 4-hydroxy-3-polyprenylbenzoate decarboxylase: GJV85_08090; flavin prenyltransferase: GJV85_06765.
- 2-Methoxy-6-all-trans-polyprenyl-1,4-benzoquinol => 5-Methoxy-2-methyl-3-(all-trans-polyprenyl)benzene-1,4-diol. S-Adenosyl-L-methionine + 2-Methoxy-6-all-trans-polyprenyl-1,4-benzoquinol <=> S-Adenosyl-L-homocysteine + 5-Methoxy-2-methyl-3-(all-trans-polyprenyl)benzene-1,4-diol (R09737, EC 2.1.1.201). Catalysed by demethylmenaquinone methyltransferase / 2-methoxy-6-polyprenyl-1,4-benzoquinol methylase: ubiE.
- Coproporphyrin III => Fe-coproporphyrin III. Fe-coproporphyrin III + 2 H+ <=> Coproporphyrin III + Fe2+ (R11329, EC 4.99.1.9). Catalysed by protoporphyrin/coproporphyrin ferrochelatase: GJV85_07590, GJV85_08435.
- 7,8-Dihydroneopterin => 6-(Hydroxymethyl)-7,8-dihydropterin. 7,8-Dihydroneopterin <=> Glycolaldehyde + 6-(Hydroxymethyl)-7,8-dihydropterin (R03504, EC 4.1.2.25). Catalysed by 7,8-dihydroneopterin aldolase/epimerase/oxygenase: GJV85_03885.
- 6-(Hydroxymethyl)-7,8-dihydropterin => Dihydropteroate. 6-(Hydroxymethyl)-7,8-dihydropterin + 4-Aminobenzoate <=> Dihydropteroate + H2O (R03066, EC 2.5.1.15). Catalysed by dihydropteroate synthase: folP (GJV85_10365).
- 6-Hydroxymethyl-7,8-dihydropterin diphosphate => Dihydropteroate. 6-Hydroxymethyl-7,8-dihydropterin diphosphate + 4-Aminobenzoate <=> Diphosphate + Dihydropteroate (R03067, EC 2.5.1.15). Catalysed by dihydropteroate synthase: folP.
- Dihydropteroate => Dihydrofolate. ATP + Dihydropteroate + L-Glutamate <=> ADP + Orthophosphate + Dihydrofolate (R02237, EC 6.3.2.12, 6.3.2.17). Catalysed by dihydrofolate synthase / folylpolyglutamate synthase: GJV85_03045.
- D-Glucose 1-phosphate => UDP-glucose. UTP + D-Glucose 1-phosphate <=> Diphosphate + UDP-glucose (R00289, EC 2.7.7.9). Catalysed by UTP--glucose-1-phosphate uridylyltransferase: galU (GJV85_11310).
- UDP-glucose => UDP-glucuronate. UDP-glucose + H2O + 2 NAD+ <=> UDP-glucuronate + 2 NADH + 2 H+ (R00286, EC 1.1.1.22). Catalysed by UDPglucose 6-dehydrogenase: GJV85_09640.
- O-Phospho-4-hydroxy-L-threonine => 2-Amino-3-oxo-4-phosphonooxybutyrate. O-Phospho-4-hydroxy-L-threonine + NAD+ <=> 2-Amino-3-oxo-4-phosphonooxybutyrate + NADH + H+ (R05681, EC 1.1.1.262). Catalysed by 4-hydroxythreonine-4-phosphate dehydrogenase: pdxA (GJV85_07945).
- 2-Amino-3-oxo-4-phosphonooxybutyrate => 3-Amino-2-oxopropyl phosphate. 2-Amino-3-oxo-4-phosphonooxybutyrate <=> 3-Amino-2-oxopropyl phosphate + CO2 (R07406, EC 1.1.1.262). Catalysed by 4-hydroxythreonine-4-phosphate dehydrogenase: pdxA.
- 3-Amino-2-oxopropyl phosphate => Pyridoxine phosphate. 3-Amino-2-oxopropyl phosphate + 1-Deoxy-D-xylulose 5-phosphate <=> Pyridoxine phosphate + Orthophosphate + 2 H2O (R05838, EC 2.6.99.2). Catalysed by pyridoxine 5-phosphate synthase: GJV85_07940.
- 6-Amino-6-deoxyfutalosine => Futalosine. 6-Amino-6-deoxyfutalosine + H2O <=> Futalosine + Ammonia (R10695, EC 3.5.4.40). Catalysed by aminodeoxyfutalosine deaminase: GJV85_03980.
- Phosphoenolpyruvate => (2R)-O-Phospho-3-sulfolactate. (2R)-O-Phospho-3-sulfolactate <=> Sulfite + Phosphoenolpyruvate (R07476, EC 4.4.1.19). Catalysed by phosphosulfolactate synthase: GJV85_03615.
- (2R)-O-Phospho-3-sulfolactate => (2R)-3-Sulfolactate. (2R)-O-Phospho-3-sulfolactate + H2O <=> (2R)-3-Sulfolactate + Orthophosphate (R05789, EC 3.1.3.71). Catalysed by 2-phosphosulfolactate phosphatase: GJV85_03620.
- 8-Amino-7-(carboxyamino)nonanoate => Dethiobiotin. 8-Amino-7-(carboxyamino)nonanoate + ATP <=> Dethiobiotin + ADP + Orthophosphate (R12934, EC 6.3.3.3). Catalysed by dethiobiotin synthetase: bioD.
- Chorismate => 4-Amino-4-deoxychorismate. Chorismate + L-Glutamine <=> 4-Amino-4-deoxychorismate + L-Glutamate (R01716, EC 2.6.1.85). Catalysed by para-aminobenzoate synthetase component I: GJV85_10190.
- 4-Amino-4-deoxychorismate => 4-Aminobenzoate. 4-Amino-4-deoxychorismate <=> 4-Aminobenzoate + Pyruvate (R05553, EC 4.1.3.38). Catalysed by 4-amino-4-deoxychorismate lyase: GJV85_10615.
- Heme => Heme O. Heme + H2O + trans,trans-Farnesyl diphosphate <=> Heme O + Diphosphate (R07411, EC 2.5.1.141). Catalysed by heme o synthase: GJV85_12020.
- GTP => 7,8-Dihydroneopterin 3'-triphosphate. GTP + H2O <=> 7,8-Dihydroneopterin 3'-triphosphate + Formate (R00424, EC 3.5.4.16). Catalysed by GTP cyclohydrolase IA: folE (GJV85_13125); GTP cyclohydrolase I: GJV85_10565.
- 7,8-Dihydroneopterin 3'-triphosphate => 6-Pyruvoyltetrahydropterin. 7,8-Dihydroneopterin 3'-triphosphate <=> 6-Pyruvoyltetrahydropterin + Triphosphate (R04286, EC 4.2.3.12). Catalysed by 6-pyruvoyltetrahydropterin/6-carboxytetrahydropterin synthase: GJV85_11805.
- 4-Methyl-5-(2-phosphooxyethyl)thiazole + 4-Amino-5-hydroxymethyl-2-methylpyrimidine diphosphate => Thiamin monophosphate. 4-Amino-5-hydroxymethyl-2-methylpyrimidine diphosphate + 4-Methyl-5-(2-phosphooxyethyl)thiazole <=> Diphosphate + Thiamin monophosphate (R03223, EC 2.5.1.3). Catalysed by thiamine-phosphate pyrophosphorylase: GJV85_05575, GJV85_07025, thiE.
- NAD+ => NADP+. ATP + NAD+ <=> ADP + NADP+ (R00104, EC 2.7.1.23). Catalysed by NAD+ kinase: GJV85_06355.
- Tetrahydrofolate <=> THF-L-glutamate. ATP + Tetrahydrofolate + L-Glutamate <=> ADP + Orthophosphate + THF-L-glutamate (R00942, EC 6.3.2.17). Catalysed by dihydrofolate synthase / folylpolyglutamate synthase: GJV85_03045.
- Thiamine => 5-(2-Hydroxyethyl)-4-methylthiazole + 4-Amino-5-hydroxymethyl-2-methylpyrimidine. Thiamine + H2O <=> 4-Amino-5-hydroxymethyl-2-methylpyrimidine + 5-(2-Hydroxyethyl)-4-methylthiazole + H+ (R02133, EC 3.5.99.2). Catalysed by thiaminase (transcriptional activator TenA): tenA (GJV85_00090).
- 4-Amino-5-hydroxymethyl-2-methylpyrimidine => 4-Amino-2-methyl-5-(phosphooxymethyl)pyrimidine. ATP + 4-Amino-5-hydroxymethyl-2-methylpyrimidine <=> ADP + 4-Amino-2-methyl-5-(phosphooxymethyl)pyrimidine (R03471, EC 2.7.1.49). Catalysed by hydroxymethylpyrimidine/phosphomethylpyrimidine kinase: thiD.
- L-Methionine => S-Adenosyl-L-methionine. Orthophosphate + Diphosphate + S-Adenosyl-L-methionine <=> ATP + L-Methionine + H2O (R00177, EC 2.5.1.6). Catalysed by S-adenosylmethionine synthetase: GJV85_11275.
- L-Cysteine => [Enzyme]-S-sulfanylcysteine. [Enzyme]-cysteine + L-Cysteine <=> [Enzyme]-S-sulfanylcysteine + L-Alanine (R07460, EC 2.8.1.7). Catalysed by cysteine desulfurase: nifS (GJV85_12725).
- THF-polyglutamate <=> THF-polyglutamate. ATP + THF-polyglutamate(n) + L-Glutamate <=> ADP + Orthophosphate + THF-polyglutamate(n+1) (R04241, EC 6.3.2.17). Catalysed by dihydrofolate synthase / folylpolyglutamate synthase: GJV85_03045.

## Other genes on the map
- folK (GJV85_03995): 2-amino-4-hydroxy-6-hydroxymethyldihydropteridine diphosphokinase [K00950; EC 2.7.6.3]

This pathway is Biosynthesis of cofactors - Sulfurimonas aquatica.
KEGG pathway saqt01240
Class: Pathway map

## Modules complete in this genome
- Adenine ribonucleotide biosynthesis, IMP => ADP,ATP (M00049)
- Pyrimidine ribonucleotide biosynthesis, UMP => UDP/UTP,CDP/CTP (M00052)
- NAD biosynthesis, aspartate => quinolinate => NAD (M00115)
- Coenzyme A biosynthesis, pantothenate => CoA (M00120)
- Heme biosynthesis, plants and bacteria, glutamate => heme (M00121)
- Biotin biosynthesis, pimeloyl-ACP/CoA => biotin (M00123)
- Siroheme biosynthesis, glutamyl-tRNA => siroheme (M00846)
- Molybdenum cofactor biosynthesis, GTP => molybdenum cofactor (M00880)
- Menaquinone biosynthesis, modified futalosine pathway (M00931)
